Cardiolipin Biosynthesis CL(16:0/22:5(4Z,7Z,10Z,13Z,16Z)/20:4(5Z,8Z,11Z,14Z)/22:6(4Z,7Z,10Z,13Z,16Z,19Z)) (SMP0207942)

Organism: Homo sapiens
Category: Metabolite Pathway / Metabolic

Description:
Cardiolipin (CL) is an important component of the inner mitochondrial membrane where it constitutes about 20% of the total lipid composition. It is essential for the optimal function of numerous enzymes that are involved in mitochondrial energy metabolism (Wikipedia). Cardiolipin biosynthesis occurs mainly in the mitochondria, but there also exists an alternative synthesis route for CDP-diacylglycerol that takes place in the endoplasmic reticulum. This second route may supplement this pathway. All membrane-localized enzymes are coloured dark green in the image. First, dihydroxyacetone phosphate (or glycerone phosphate) from glycolysis is used by the cytosolic enzyme glycerol-3-phosphate dehydrogenase [NAD(+)] to synthesize sn-glycerol 3-phosphate. Second, the mitochondrial outer membrane enzyme glycerol-3-phosphate acyltransferase esterifies an acyl-group to the sn-1 position of sn-glycerol 3-phosphate to form 1-acyl-sn-glycerol 3-phosphate (lysophosphatidic acid or LPA). Third, the enzyme 1-acyl-sn-glycerol-3-phosphate acyltransferase converts LPA into phosphatidic acid (PA or 1,2-diacyl-sn-glycerol 3-phosphate) by esterifying an acyl-group to the sn-2 position of the glycerol backbone. PA is then transferred to the inner mitochondrial membrane to continue cardiolipin synthesis. Fourth, magnesium-dependent phosphatidate cytidylyltransferase catalyzes the conversion of PA into CDP-diacylglycerol. Fifth, CDP-diacylglycerol--glycerol-3-phosphate 3-phosphatidyltransferase synthesizes phosphatidylglycerophosphate (PGP). Sixth, phosphatidylglycerophosphatase and protein-tyrosine phosphatase dephosphorylates PGP to form phosphatidylglycerol (PG). Last, cardiolipin synthase catalyzes the synthesis of cardiolipin by transferring a phosphatidyl group from a second CDP-diacylglycerol to PG. It requires a divalent metal cation cofactor.

Reactions among these elements:
1. Dihydroxyacetone phosphate + NADH => Glycerol 3-phosphate + NAD; enzyme: Glycerol-3-phosphate dehydrogenase [NAD(+)], cytoplasmic (GPD1)
2. LysoPA(16:0/0:0) + Osbondoyl-CoA => PA(16:0/22:5(4Z,7Z,10Z,13Z,16Z)) + Coenzyme A; enzyme: 1-Acyl-sn-glycerol-3-phosphate acyltransferase epsilon (AGPAT5)
3. Cytidine triphosphate + PA(16:0/22:5(4Z,7Z,10Z,13Z,16Z)) => Pyrophosphate + CDP-DG(16:0/22:5(4Z,7Z,10Z,13Z,16Z)); enzyme: Phosphatidate cytidylyltransferase 2 (CDS2)
4. CDP-DG(16:0/22:5(4Z,7Z,10Z,13Z,16Z)) + Glycerol 3-phosphate => PGP(16:0/22:5(4Z,7Z,10Z,13Z,16Z)) + Cytidine monophosphate; enzyme: CDP-diacylglycerol--glycerol-3-phosphate 3-phosphatidyltransferase, mitochondrial (PGS1)

Proteins:
Glycerol-3-phosphate dehydrogenase [NAD(+)], cytoplasmic (GPD1, P21695); 1-Acyl-sn-glycerol-3-phosphate acyltransferase epsilon (AGPAT5, Q9NUQ2); Phosphatidate cytidylyltransferase 2 (CDS2, O95674); CDP-diacylglycerol--glycerol-3-phosphate 3-phosphatidyltransferase, mitochondrial (PGS1, Q32NB8); Phosphatidylglycerophosphatase and protein-tyrosine phosphatase 1 (PTPMT1, Q8WUK0); Cardiolipin synthase (CRLS1, Q9UJA2); Glycerol-3-phosphate acyltransferase

Genes in the diagram:
GPAM

Metabolites:
CDP-DG(16:0/22:5(4Z,7Z,10Z,13Z,16Z)); CDP-DG(20:4(5Z,8Z,11Z,14Z)/22:6(4Z,7Z,10Z,13Z,16Z,19Z)); Coenzyme A; Cytidine monophosphate; Cytidine triphosphate; Dihydroxyacetone phosphate; Glycerol 3-phosphate; Hydrogen Ion; LysoPA(16:0/0:0); NAD; NADH; Osbondoyl-CoA; PA(16:0/22:5(4Z,7Z,10Z,13Z,16Z)); PG(16:0/16:0); PGP(16:0/22:5(4Z,7Z,10Z,13Z,16Z)); Phosphate; Pyrophosphate; Water

References:
PMID 16678169, PMID 21173190, PMID 22409430, PMID 16460752, PMID 24549054, PMID 7772607, PMID 14702039, PMID 17974005